# Cardiolipin Biosynthesis CL(15:0/a-17:0/18:2(9Z,11Z)/a-25:0) (SMP0222646)

Organism: Homo sapiens
Category: Metabolite Pathway / Metabolic

## Reactions among these elements
1. Dihydroxyacetone phosphate + NADH => Glycerol 3-phosphate + NAD; enzyme: Glycerol-3-phosphate dehydrogenase [NAD(+)], cytoplasmic (GPD1)
2. CDP-DG(15:0/15:0) + Glycerol 3-phosphate => PGP(15:0/15:0) + Cytidine monophosphate; enzyme: CDP-diacylglycerol--glycerol-3-phosphate 3-phosphatidyltransferase, mitochondrial

## Proteins
Glycerol-3-phosphate dehydrogenase [NAD(+)], cytoplasmic (GPD1, P21695); 1-Acyl-sn-glycerol-3-phosphate acyltransferase epsilon (AGPAT5, Q9NUQ2); Phosphatidate cytidylyltransferase 2 (CDS2, O95674); CDP-diacylglycerol--glycerol-3-phosphate 3-phosphatidyltransferase, mitochondrial (PGS1, Q32NB8); Phosphatidylglycerophosphatase and protein-tyrosine phosphatase 1 (PTPMT1, Q8WUK0); Cardiolipin synthase (CRLS1, Q9UJA2); Glycerol-3-phosphate acyltransferase

## Genes in the diagram
GPAM

## Metabolites
CDP-DG(15:0/15:0); Coenzyme A; Cytidine monophosphate; Cytidine triphosphate; Dihydroxyacetone phosphate; Glycerol 3-phosphate; Hydrogen Ion; LysoPA(15:0/0:0); NAD; NADH; Oleoyl-CoA; PA(15:0/15:0); PG(16:0/16:0); PGP(15:0/15:0); Phosphate; Pyrophosphate; Tetradecanoyl-CoA ; Water

## Summary
Cardiolipin (CL) is an important component of the inner mitochondrial membrane where it constitutes about 20% of the total lipid composition. It is essential for the optimal function of numerous enzymes that are involved in mitochondrial energy metabolism (Wikipedia). Cardiolipin biosynthesis occurs mainly in the mitochondria, but there also exists an alternative synthesis route for CDP-diacylglycerol that takes place in the endoplasmic reticulum. This second route may supplement this pathway. All membrane-localized enzymes are coloured dark green in the image. First, dihydroxyacetone phosphate (or glycerone phosphate) from glycolysis is used by the cytosolic enzyme glycerol-3-phosphate dehydrogenase [NAD(+)] to synthesize sn-glycerol 3-phosphate. Second, the mitochondrial outer membrane enzyme glycerol-3-phosphate acyltransferase esterifies an acyl-group to the sn-1 position of sn-glycerol 3-phosphate to form 1-acyl-sn-glycerol 3-phosphate (lysophosphatidic acid or LPA). Third, the enzyme 1-acyl-sn-glycerol-3-phosphate acyltransferase converts LPA into phosphatidic acid (PA or 1,2-diacyl-sn-glycerol 3-phosphate) by esterifying an acyl-group to the sn-2 position of the glycerol backbone. PA is then transferred to the inner mitochondrial membrane to continue cardiolipin synthesis. Fourth, magnesium-dependent phosphatidate cytidylyltransferase catalyzes the conversion of PA into CDP-diacylglycerol. Fifth, CDP-diacylglycerol--glycerol-3-phosphate 3-phosphatidyltransferase synthesizes phosphatidylglycerophosphate (PGP). Sixth, phosphatidylglycerophosphatase and protein-tyrosine phosphatase dephosphorylates PGP to form phosphatidylglycerol (PG). Last, cardiolipin synthase catalyzes the synthesis of cardiolipin by transferring a phosphatidyl group from a second CDP-diacylglycerol to PG. It requires a divalent metal cation cofactor.

## References
PMID 16678169, PMID 21173190, PMID 22409430, PMID 18238778, PMID 16460752, PMID 24549054, PMID 7772607, PMID 14702039, PMID 17974005